Organism: Homo sapiens
Category: Metabolite Pathway / Metabolic

Description:
A triglyceride (TG, triacylglycerol, TAG, or triacylglyceride) is an ester derived from glycerol and three fatty acids. Triglycerides are the main constituents of body fat in humans and other animals, as well as vegetable fat. They are also present in the blood to enable the bidirectional transference of adipose fat and blood glucose from the liver, and are a major component of human skin oils. (Wikipedia) De novo biosynthesis of triglycerides is also known as the phosphatidic acid pathway, and it is mainly associated with the liver and adipose tissue. All membrane-localized enzymes are coloured dark green in the image. First, dihydroxyacetone phosphate (or glycerone phosphate) from glycolysis is used by the cytosolic enzyme glycerol-3-phosphate dehydrogenase [NAD(+)] to synthesize sn-glycerol 3-phosphate. Second, the mitochondrial outer membrane enzyme glycerol-3-phosphate acyltransferase esterifies an acyl-group to the sn-1 position of sn-glycerol 3-phosphate to form 1-acyl-sn-glycerol 3-phosphate (lysophosphatidic acid or LPA). The next three steps are localized to the endoplasmic reticulum membrane. The enzyme 1-acyl-sn-glycerol-3-phosphate acyltransferase converts LPA into phosphatidic acid (1,2-diacyl-sn-glycerol 3-phosphate) by esterifying an acyl-group to the sn-2 position of the glycerol backbone. Next, magnesium-dependent phosphatidate phosphatase catalyzes the conversion of phosphatidic acid into diacylglycerol. Last, the enzyme diacylglycerol O-acyltransferase synthesizes triacylglycerol from diacylglycerol and a fatty acyl-CoA.

Reactions:
1. NADH + Dihydroxyacetone phosphate + Hydrogen Ion => NAD + Glycerol 3-phosphate; enzyme: Glycerol-3-phosphate dehydrogenase [NAD(+)], cytoplasmic (GPD1)
2. Octanoyl-CoA + Glycerol 3-phosphate => Coenzyme A + LPA(8:0/0:0); enzyme: Glycerol-3-phosphate acyltransferase 1, mitochondrial (GPAM)
3. LPA(8:0/0:0) + Tridecanoyl-CoA => Coenzyme A + PA(8:0/13:0); enzyme: 1-acyl-sn-glycerol-3-phosphate acyltransferase alpha (AGPAT1)
4. Water + PA(8:0/13:0) => DG(8:0/13:0/0:0) + Phosphate; enzyme: Phosphatidate phosphatase LPIN1 (LPIN1)
5. DG(8:0/13:0/0:0) + Isoheneicosanoyl-CoA => Coenzyme A + TG(8:0/13:0/i-21:0); enzyme: Diacylglycerol O-acyltransferase 1 (DGAT1)

Linked pathways:
Glycolysis via Dihydroxyacetone phosphate

Proteins:
Glycerol-3-phosphate acyltransferase 1, mitochondrial (GPAM, Q9HCL2); Glycerol-3-phosphate dehydrogenase [NAD(+)], cytoplasmic (GPD1, P21695); 1-acyl-sn-glycerol-3-phosphate acyltransferase alpha (AGPAT1, Q99943); Diacylglycerol O-acyltransferase 1 (DGAT1, O75907); Phosphatidate phosphatase LPIN1 (LPIN1, Q14693)

Metabolites:
Coenzyme A; DG(8:0/13:0/0:0); Dihydroxyacetone phosphate; Glycerol 3-phosphate; Hydrogen Ion; Isoheneicosanoyl-CoA; LPA(8:0/0:0); NAD; NADH; Octanoyl-CoA; PA(8:0/13:0); Phosphate; TG(8:0/13:0/i-21:0); Tridecanoyl-CoA; Water

References:
PMID 18238778, PMID 21873652, PMID 16214399, PMID 8944226, PMID 24549054, PMID 7772607, PMID 14702039, PMID 17974005

Pathway: De Novo Triacylglycerol Biosynthesis TG(8:0/13:0/i-21:0) (SMP0037199, PW038102)